Model Exported from COBRA Toolbox (hongzhonglu/yeast_GEM_multi_omics_analysis): Lysine metabolism
Organism: Saccharomyces cerevisiae S288C
8 reactions and 13 genes.

- 2-oxoadipic acid + L-glutamate ⇌ 2-oxoglutarate + L-2-aminoadipate in the cytoplasm. 2-aminoadipate transaminase, encoded by YER152C or ARO8 or BNA3.
- ATP + H+ + L-2-aminoadipate + NADPH → AMP + diphosphate + L-allysine + NADP(+) in the cytoplasm. L-aminoadipate-semialdehyde dehydrogenase (NADPH), encoded by LYS2 and LYS5.
- H+ + L-allysine + L-glutamate + NADPH → H2O + L-saccharopine + NADP(+) in the cytoplasm. saccharopine dehydrogenase (NADP, L-glutamate forming), encoded by LYS9.
- H2O + L-saccharopine + NAD → 2-oxoglutarate + H+ + L-lysine + NADH in the cytoplasm. saccharopine dehydrogenase (NAD, L-lysine forming), encoded by LYS1.
- homocitrate ⇌ but-1-ene-1,2,4-tricarboxylic acid + H2O in the cytoplasm. 2-methylcitrate dehydratase, encoded by LYS4. MetaNetX ID curated (PR #220)
- but-1-ene-1,2,4-tricarboxylic acid + H2O ⇌ homoisocitrate in the cytoplasm. homoacontinate hydratase, encoded by ACO2 or LYS4.
- homoisocitrate + NAD → 2-oxoadipic acid + carbon dioxide + NADH in the cytoplasm. homoisocitrate dehydrogenase, encoded by LYS12. model.S(606,430) curated (PR #222)
- S-adenosyl-L-methionine + L-lysine-[histone] ⇌ H+ + S-adenosyl-L-homocysteine + N6-methyl-L-lysine-[histone] in the cytoplasm. S-Adenosyl-L-methionine:histone-L-lysine N6-methyltransferase, encoded by SET1 or DOT1 or SET2. added after new annotation (PR #142)

Genes: YER152C, ARO8, BNA3, LYS4, ACO2, LYS12, LYS2, LYS5, LYS1, LYS9, SET1, DOT1, SET2